One subsystem of filtered-Reactions.tbl (DriesClose/Validation-PaRMMoSaHN), a genome-scale metabolic model of an organism or community that the file does not name: 7 reactions and 3 genes.

1. 1,4-alpha-D-Glucan:orthophosphate alpha-D-glucosyltransferase, EC 2.4.1.1
   Phosphate + Starch => Glucose-1-phosphate + Amylose  (cytosol)
   Genes: MAHDIM_04265

2. glycogen phosphorylase, EC 2.4.1.1
   Phosphate + branching glycogen <=> Glucose-1-phosphate + glycogen(n-1)branch  (cytosol)
   Genes: MAHDIM_04265

3. Amylomaltase (maltotriose), EC 2.4.1.25, 2.4.1.3
   Maltose + Amylotriose <=> D-Glucose + Maltotetraose  (cytosol)
   Genes: MAHDIM_08105 or MAHDIM_09455

4. Amylomaltase (maltotetraose), EC 2.4.1.25, 2.4.1.3
   Maltose + Maltotetraose <=> D-Glucose + Maltopentaose  (cytosol)
   Genes: MAHDIM_08105 or MAHDIM_09455

5. Amylomaltase (maltopentaose), EC 2.4.1.25, 2.4.1.3
   Maltose + Maltopentaose <=> D-Glucose + Maltohexaose  (cytosol)
   Genes: MAHDIM_08105 or MAHDIM_09455

6. Amylomaltase (maltohexaose), EC 2.4.1.25, 2.4.1.3
   Maltose + Maltohexaose <=> D-Glucose + Maltoheptaose  (cytosol)
   Genes: MAHDIM_08105 or MAHDIM_09455

7. R06185, EC 2.4.1.1
   Phosphate + Dextrin => Glucose-1-phosphate + Amylose  (cytosol)
   Genes: MAHDIM_04265

Subsystem: starch degradation V